A KEGG organism pathway
Organism: Methanosphaera stadtmanae (Prokaryotes > Archaea > Methanobacteriota > Methanosphaera) (part 3 of 4)
Projected from a reference pathway through KEGG orthologs, so not all of it need apply to this organism.

Reaction sequence 36 (genes listed for only part of it)
Step 2: 2,5-Diamino-6-(5-phospho-D-ribosylamino)pyrimidin-4(3H)-one => 2,5-Diamino-6-(5-phospho-D-ribitylamino)pyrimidin-4(3H)-one. 2,5-Diamino-6-(5-phospho-D-ribosylamino)pyrimidin-4(3H)-one + NADH + H+ <=> 2,5-Diamino-6-(5-phospho-D-ribitylamino)pyrimidin-4(3H)-one + NAD+ (R09375, EC 1.1.1.302). Catalysed by 2,5-diamino-6-(ribosylamino)-4(3H)-pyrimidinone 5'-phosphate reductase: Msp_1185. Alternatively: 2,5-Diamino-6-(5-phospho-D-ribosylamino)pyrimidin-4(3H)-one + NADPH + H+ <=> 2,5-Diamino-6-(5-phospho-D-ribitylamino)pyrimidin-4(3H)-one + NADP+ (R09376, EC 1.1.1.302). Catalysed by 2,5-diamino-6-(ribosylamino)-4(3H)-pyrimidinone 5'-phosphate reductase: Msp_1185.
Step 3: 2,5-Diamino-6-(5-phospho-D-ribitylamino)pyrimidin-4(3H)-one <=> 5-Amino-6-(5'-phospho-D-ribitylamino)uracil. Reaction R09377. No gene is listed for this step.
Step 4: 5-Amino-6-(5'-phospho-D-ribitylamino)uracil <=> 5-Amino-6-(1-D-ribitylamino)uracil. Reaction R07280. No gene is listed for this step.
Step 5: New starting compound: D-Ribulose 5-phosphate <=> L-3,4-Dihydroxybutan-2-one 4-phosphate. D-Ribulose 5-phosphate <=> L-3,4-Dihydroxybutan-2-one 4-phosphate + Formate (R07281, EC 4.1.99.12). Catalysed by 3,4-dihydroxy 2-butanone 4-phosphate synthase: ribB (Msp_0175).
Step 6: 5-Amino-6-(1-D-ribitylamino)uracil + L-3,4-Dihydroxybutan-2-one 4-phosphate <=> 6,7-Dimethyl-8-(D-ribityl)lumazine. 5-Amino-6-(1-D-ribitylamino)uracil + L-3,4-Dihydroxybutan-2-one 4-phosphate <=> 6,7-Dimethyl-8-(D-ribityl)lumazine + 2 H2O + Orthophosphate (R04457, EC 2.5.1.78). Catalysed by 6,7-dimethyl-8-ribityllumazine synthase: ribH (Msp_1483).
Step 7: 6,7-Dimethyl-8-(D-ribityl)lumazine <=> Riboflavin. 2 6,7-Dimethyl-8-(D-ribityl)lumazine <=> Riboflavin + 5-Amino-6-(1-D-ribitylamino)uracil (R00066, EC 2.5.1.9). Catalysed by riboflavin synthase: ribC (Msp_1239).
Step 8: Riboflavin <=> FMN. Reaction R00549. No gene is listed for this step.
Step 9: FMN <=> FAD. ATP + FMN <=> Diphosphate + FAD (R00161, EC 2.7.7.2). Catalysed by FAD synthetase: Msp_0390.

Reaction sequence 37 (genes listed for only part of it)
Step 1: D-Glyceraldehyde 3-phosphate <=> (5-Formylfuran-3-yl)methyl phosphate. (5-Formylfuran-3-yl)methyl phosphate + Orthophosphate + 2 H2O <=> 2 D-Glyceraldehyde 3-phosphate (R10935, EC 4.2.3.153). Catalysed by (5-formylfuran-3-yl)methyl phosphate synthase: Msp_0430.
Step 2: (5-Formylfuran-3-yl)methyl phosphate <=> [5-(Aminomethyl)furan-3-yl]methyl phosphate. Reaction R11038. No gene is listed for this step.
Step 3: [5-(Aminomethyl)furan-3-yl]methyl phosphate <=> [5-(Aminomethyl)furan-3-yl]methyl diphosphate. [5-(Aminomethyl)furan-3-yl]methyl phosphate + ATP <=> [5-(Aminomethyl)furan-3-yl]methyl diphosphate + ADP (R11039, EC 2.7.4.31). Catalysed by 5-(aminomethyl)-3-furanmethanol phosphate kinase: Msp_1157.
Step 4: New starting compound: L-Tyrosine <=> Tyramine. L-Tyrosine <=> Tyramine + CO2 (R00736, EC 4.1.1.25). Catalysed by tyrosine decarboxylase / aspartate 1-decarboxylase: mfnA (Msp_0329).
Step 5: Tyramine <=> gamma-Glutamyltyramine. ATP + Tyramine + L-Glutamate <=> ADP + Orthophosphate + gamma-Glutamyltyramine (R10902, EC 6.3.4.24). Catalysed by tyramine---L-glutamate ligase: Msp_0387.
Step 6: [5-(Aminomethyl)furan-3-yl]methyl diphosphate + gamma-Glutamyltyramine <=> (4-{4-[2-(gamma-L-Glutamylamino)ethyl]phenoxymethyl}furan-2-yl)methanamine. [5-(Aminomethyl)furan-3-yl]methyl diphosphate + gamma-Glutamyltyramine <=> (4-{4-[2-(gamma-L-Glutamylamino)ethyl]phenoxymethyl}furan-2-yl)methanamine + Diphosphate (R11040, EC 2.5.1.131). Catalysed by (4-(4-[2-(gamma-L-glutamylamino)ethyl]phenoxymethyl)furan-2-yl)methanamine synthase: Msp_0386.

Reaction sequence 38 (genes listed for only part of it)
Step 1: IMP <=> Xanthosine 5'-phosphate. IMP + NAD+ + H2O <=> Xanthosine 5'-phosphate + NADH + H+ (R01130, EC 1.1.1.205). Catalysed by IMP dehydrogenase: guaB (Msp_0431).
Step 2: Xanthosine 5'-phosphate <=> GMP. ATP + Xanthosine 5'-phosphate + Ammonia <=> AMP + Diphosphate + GMP (R01230, EC 6.3.5.2). Catalysed by GMP synthase (glutamine-hydrolysing): Msp_1311, Msp_1312. Alternatively: ATP + Xanthosine 5'-phosphate + L-Glutamine + H2O <=> AMP + Diphosphate + GMP + L-Glutamate (R01231, EC 6.3.5.2). Catalysed by GMP synthase (glutamine-hydrolysing): Msp_1311, Msp_1312.
Step 3: GMP <=> GDP. Reaction R00332. No gene is listed for this step.
Step 4: GDP <=> GTP. ATP + GDP <=> ADP + GTP (R00330, EC 2.7.4.6). Catalysed by nucleoside-diphosphate kinase: ndk.

Reaction sequence 39 (genes listed for only part of it)
Step 1: ADP <=> dADP. Reaction R02017. No gene is listed for this step.
Step 2: dADP <=> dATP. ATP + dADP <=> ADP + dATP (R01137, EC 2.7.4.6). Catalysed by nucleoside-diphosphate kinase: ndk.
Step 3: New starting compound: GDP <=> dGDP. Reaction R02019. No gene is listed for this step.
Step 4: dGDP <=> dGTP. ATP + dGDP <=> ADP + dGTP (R01857, EC 2.7.4.6). Catalysed by nucleoside-diphosphate kinase: ndk.
Step 5: New starting compound: CDP <=> dCDP. Reaction R02024. No gene is listed for this step.
Step 6: dCDP <=> dCTP. ATP + dCDP <=> ADP + dCTP (R02326, EC 2.7.4.6). Catalysed by nucleoside-diphosphate kinase: ndk.
Step 7: New starting compound: UDP <=> dUDP. Reaction R02018. No gene is listed for this step.
Step 8: dUDP <=> dUTP. Reaction R02331 (ndk), as in step 2 of reaction sequence 35.

Reaction sequence 40 (genes listed for only part of it)
Step 1: D-Glucose 1-phosphate <=> CDP-glucose. CTP + D-Glucose 1-phosphate <=> Diphosphate + CDP-glucose (R00956, EC 2.7.7.33). Catalysed by glucose-1-phosphate cytidylyltransferase: Msp_0531.
Step 2: CDP-glucose <=> CDP-4-dehydro-6-deoxy-D-glucose. CDP-glucose <=> CDP-4-dehydro-6-deoxy-D-glucose + H2O (R02426, EC 4.2.1.45). Catalysed by CDP-glucose 4,6-dehydratase: Msp_0532.
Step 3: CDP-4-dehydro-6-deoxy-D-glucose <=> CDP-4-dehydro-3,6-dideoxy-D-glucose. CDP-4-dehydro-3,6-dideoxy-D-glucose + NAD+ + H2O <=> CDP-4-dehydro-6-deoxy-D-glucose + NADH + H+ (R03391, EC 1.17.1.1). Catalysed by CDP-4-dehydro-6-deoxyglucose reductase, E1: Msp_0533. Alternatively: CDP-4-dehydro-3,6-dideoxy-D-glucose + NADP+ + H2O <=> CDP-4-dehydro-6-deoxy-D-glucose + NADPH + H+ (R03392, EC 1.17.1.1). Catalysed by CDP-4-dehydro-6-deoxyglucose reductase, E1: Msp_0533.
Step 4: CDP-4-dehydro-3,6-dideoxy-D-glucose <=> CDP-abequose. Reaction R08711. No gene is listed for this step.

Reaction sequence 41
Step 1: Chorismate <=> Prephenate (R01715, EC 5.4.99.5). Catalysed by chorismate mutase: Msp_0105.
Step 2: Prephenate <=> Phenylpyruvate. Prephenate <=> Phenylpyruvate + H2O + CO2 (R01373, EC 4.2.1.51). Catalysed by prephenate dehydratase: pheA (Msp_1427).
Step 3: Phenylpyruvate <=> L-Phenylalanine. L-Phenylalanine + 2-Oxoglutarate <=> Phenylpyruvate + L-Glutamate (R00694, EC 2.6.1.1, 2.6.1.9). Catalysed by aspartate aminotransferase: Msp_0510; histidinol-phosphate aminotransferase: hisC.

Reaction sequence 42
Step 1: Chorismate <=> Prephenate. Reaction R01715 (Msp_0105), as in step 1 of reaction sequence 41.
Step 2: Prephenate <=> 3-(4-Hydroxyphenyl)pyruvate. Prephenate + NAD+ <=> 3-(4-Hydroxyphenyl)pyruvate + CO2 + NADH + H+ (R01728, EC 1.3.1.12). Catalysed by prephenate dehydrogenase: Msp_1083.
Step 3: 3-(4-Hydroxyphenyl)pyruvate <=> L-Tyrosine. L-Tyrosine + 2-Oxoglutarate <=> 3-(4-Hydroxyphenyl)pyruvate + L-Glutamate (R00734, EC 2.6.1.1, 2.6.1.9). Catalysed by aspartate aminotransferase: Msp_0510; histidinol-phosphate aminotransferase: hisC.

Reaction sequence 43 (genes listed for only part of it)
Step 1: Sirohydrochlorin <=> Nickel-sirohydrochlorin. Sirohydrochlorin + Nickel(2+) <=> Nickel-sirohydrochlorin + 2 H+ (R11626, EC 4.99.1.11). Catalysed by sirohydrochlorin cobalto/nickelchelatase: cbiX.
Step 2: Nickel-sirohydrochlorin <=> Nickel-sirohydrochlorin a,c-diamide. Reaction R11627. No gene is listed for this step.
Step 3: Nickel-sirohydrochlorin a,c-diamide <=> 15,17(3)-Seco-F430-17(3)-acid. ATP + Nickel-sirohydrochlorin a,c-diamide + 3 Reduced acceptor + H2O <=> ADP + Orthophosphate + 15,17(3)-Seco-F430-17(3)-acid + 3 Acceptor (R11628, EC 6.3.3.7). Catalysed by Ni-sirohydrochlorin a,c-diamide reductive cyclase subunit CfbC: nifH (Msp_1120); Ni-sirohydrochlorin a,c-diamide reductive cyclase subunit CfbD: Msp_1461.
Step 4: 15,17(3)-Seco-F430-17(3)-acid <=> Coenzyme F430. 15,17(3)-Seco-F430-17(3)-acid + ATP <=> Coenzyme F430 + ADP + Orthophosphate (R11629, EC 6.4.1.9). Catalysed by coenzyme F430 synthetase: Msp_1331.

Reaction sequence 44 (genes listed for only part of it)
Step 1: Glycine + NAD+ <=> ADP-5-ethyl-4-methylthiazole-2-carboxylate. Reaction R12026. No gene is listed for this step.
Step 2: ADP-5-ethyl-4-methylthiazole-2-carboxylate <=> 2-(2-Carboxy-4-methylthiazol-5-yl)ethyl phosphate. Reaction R10711. No gene is listed for this step.
Step 3: New starting compound: Aminoimidazole ribotide <=> 4-Amino-2-methyl-5-(phosphooxymethyl)pyrimidine. Aminoimidazole ribotide + S-Adenosyl-L-methionine <=> 4-Amino-2-methyl-5-(phosphooxymethyl)pyrimidine + 5'-Deoxyadenosine + L-Methionine + Formate + CO (R03472, EC 4.1.99.17). Catalysed by phosphomethylpyrimidine synthase: thiC1 (Msp_0228), thiC2 (Msp_0251).
Step 4: 4-Amino-2-methyl-5-(phosphooxymethyl)pyrimidine <=> 4-Amino-5-hydroxymethyl-2-methylpyrimidine diphosphate. ATP + 4-Amino-2-methyl-5-(phosphooxymethyl)pyrimidine <=> ADP + 4-Amino-5-hydroxymethyl-2-methylpyrimidine diphosphate (R04509, EC 2.7.4.7). Catalysed by hydroxymethylpyrimidine/phosphomethylpyrimidine kinase: thiD (Msp_1007).
Step 5: 4-Amino-5-hydroxymethyl-2-methylpyrimidine diphosphate + 2-(2-Carboxy-4-methylthiazol-5-yl)ethyl phosphate <=> Thiamin monophosphate. Reaction R10712. No gene is listed for this step.
Step 6: Thiamin monophosphate <=> Thiamin diphosphate. ATP + Thiamin monophosphate <=> ADP + Thiamin diphosphate (R00617, EC 2.7.4.16). Catalysed by thiamine-monophosphate kinase: thiL (Msp_1564).

Reaction sequence 45 (genes listed for only part of it)
Step 1: 5-(2-Hydroxyethyl)-4-methylthiazole <=> 4-Methyl-5-(2-phosphooxyethyl)thiazole. ATP + 5-(2-Hydroxyethyl)-4-methylthiazole <=> ADP + 4-Methyl-5-(2-phosphooxyethyl)thiazole (R04448, EC 2.7.1.50). Catalysed by hydroxyethylthiazole kinase: thiM1 (Msp_0682), thiM2 (Msp_0694).
Step 2: New starting compound: 4-Amino-5-hydroxymethyl-2-methylpyrimidine <=> 4-Amino-2-methyl-5-(phosphooxymethyl)pyrimidine. ATP + 4-Amino-5-hydroxymethyl-2-methylpyrimidine <=> ADP + 4-Amino-2-methyl-5-(phosphooxymethyl)pyrimidine (R03471, EC 2.7.1.49). Catalysed by hydroxymethylpyrimidine/phosphomethylpyrimidine kinase: thiD.
Step 3: 4-Amino-2-methyl-5-(phosphooxymethyl)pyrimidine <=> 4-Amino-5-hydroxymethyl-2-methylpyrimidine diphosphate. Reaction R04509 (thiD), as in step 4 of reaction sequence 44.
Step 4: 4-Amino-5-hydroxymethyl-2-methylpyrimidine diphosphate + 4-Methyl-5-(2-phosphooxyethyl)thiazole <=> Thiamin monophosphate. Reaction R03223. No gene is listed for this step.

Reaction sequence 46 (genes listed for only part of it)
Step 1: D-Fructose 6-phosphate <=> D-Glucosamine 6-phosphate. Reaction R00768 (Msp_1054, glmS), as in step 1 of reaction sequence 19.
Step 2: D-Glucosamine 6-phosphate <=> D-Galactosamine 6-phosphate. Reaction R12220. No gene is listed for this step.
Step 3: D-Galactosamine 6-phosphate <=> alpha-D-Galactosamine 1-phosphate. Reaction R12221. No gene is listed for this step.
Step 4: alpha-D-Galactosamine 1-phosphate <=> N-Acetyl-alpha-D-galactosamine 1-phosphate. Acetyl-CoA + alpha-D-Galactosamine 1-phosphate <=> CoA + N-Acetyl-alpha-D-galactosamine 1-phosphate (R12242, EC 2.3.1.276). Catalysed by UDP-N-acetylglucosamine diphosphorylase / glucose-1-phosphate thymidylyltransferase / UDP-N-acetylgalactosamine diphosphorylase / glucosamine-1-phosphate N-acetyltransferase / galactosamine-1-phosphate N-acetyltransferase: Msp_1301.
Step 5: N-Acetyl-alpha-D-galactosamine 1-phosphate <=> UDP-N-acetyl-D-galactosamine. UTP + N-Acetyl-alpha-D-galactosamine 1-phosphate <=> Diphosphate + UDP-N-acetyl-D-galactosamine (R10183, EC 2.7.7.83). Catalysed by UDP-N-acetylglucosamine diphosphorylase / glucose-1-phosphate thymidylyltransferase / UDP-N-acetylgalactosamine diphosphorylase / glucosamine-1-phosphate N-acetyltransferase / galactosamine-1-phosphate N-acetyltransferase: Msp_1301.

Reaction sequence 47 (genes listed for only part of it)
Step 1: 3-Phospho-D-glycerate <=> 3-Phosphonooxypyruvate. 3-Phospho-D-glycerate + NAD+ <=> 3-Phosphonooxypyruvate + NADH + H+ (R01513, EC 1.1.1.95). Catalysed by D-3-phosphoglycerate dehydrogenase / 2-oxoglutarate reductase: serA (Msp_1145).
Step 2: 3-Phosphonooxypyruvate <=> O-Phospho-L-serine. Reaction R04173. No gene is listed for this step.
Step 3: O-Phospho-L-serine <=> L-Serine. O-Phospho-L-serine + H2O <=> L-Serine + Orthophosphate (R00582, EC 3.1.3.3). Catalysed by phosphoserine phosphatase: Msp_1096.

Reaction sequence 48 (genes listed for only part of it)
Step 1: L-Arginine <=> Agmatine. L-Arginine <=> Agmatine + CO2 (R00566, EC 4.1.1.19). Catalysed by arginine decarboxylase: pdaD (Msp_1327).
Step 2: Agmatine <=> Putrescine. Agmatine + H2O <=> Putrescine + Urea (R01157, EC 3.5.3.11). Catalysed by agmatinase: Msp_0415.
Step 3: New starting compound: S-Adenosyl-L-methionine <=> S-Adenosylmethioninamine. Reaction R00178. No gene is listed for this step.
Step 4: S-Adenosylmethioninamine + Putrescine <=> Spermidine. Reaction R01920. No gene is listed for this step.

Reaction sequence 49 (genes listed for only part of it)
Step 1: alpha-D-Glucose <=> alpha-D-Glucose 6-phosphate. Reaction R01786 or R02189. No gene is listed for this step.
Step 2: alpha-D-Glucose 6-phosphate <=> D-Glucose 1-phosphate. D-Glucose 1-phosphate <=> alpha-D-Glucose 6-phosphate (R00959, EC 5.4.2.2). Catalysed by phosphomannomutase / phosphoglucomutase: Msp_0263.
Step 3: D-Glucose 1-phosphate <=> UDP-glucose. UTP + D-Glucose 1-phosphate <=> Diphosphate + UDP-glucose (R00289, EC 2.7.7.9). Catalysed by UTP--glucose-1-phosphate uridylyltransferase: Msp_1101.

Reaction sequence 50 (genes listed for only part of it)
Step 1: UDP-N-acetyl-alpha-D-glucosamine <=> UDP-N-acetyl-2-amino-2-deoxy-D-glucuronate. Reaction R00421. No gene is listed for this step.
Step 2: UDP-N-acetyl-2-amino-2-deoxy-D-glucuronate <=> UDP-N-acetyl-D-galactosaminuronic acid (R08706, EC 5.1.3.45). Catalysed by UDP-N-acetylglucosamine/UDP-N-acetyl-alpha-D-glucosaminouronate 4-epimerase: Msp_0067.
Step 3: From the substrate of step 1: UDP-N-acetyl-alpha-D-glucosamine <=> UDP-N-acetyl-D-galactosamine (R00418, EC 5.1.3.7). Catalysed by UDP-N-acetylglucosamine/UDP-N-acetyl-alpha-D-glucosaminouronate 4-epimerase: Msp_0067.
Step 4: UDP-N-acetyl-D-galactosamine <=> UDP-N-acetyl-D-galactosaminuronic acid. Reaction R06894. No gene is listed for this step.

Further reactions
  (S)-3-Hydroxyhexadecanoyl-CoA <=> 3-Oxopalmitoyl-CoA. (S)-3-Hydroxyhexadecanoyl-CoA + NAD+ <=> 3-Oxopalmitoyl-CoA + NADH + H+ (R04737, EC 1.1.1.35). Catalysed by 3-hydroxyacyl-CoA dehydrogenase: Msp_0718.
  (S)-3-Hydroxytetradecanoyl-CoA <=> 3-Oxotetradecanoyl-CoA. (S)-3-Hydroxytetradecanoyl-CoA + NAD+ <=> 3-Oxotetradecanoyl-CoA + NADH (R04739, EC 1.1.1.35). Catalysed by 3-hydroxyacyl-CoA dehydrogenase: Msp_0718.
  (S)-3-Hydroxydodecanoyl-CoA <=> 3-Oxododecanoyl-CoA. (S)-3-Hydroxydodecanoyl-CoA + NAD+ <=> 3-Oxododecanoyl-CoA + NADH + H+ (R04741, EC 1.1.1.35). Catalysed by 3-hydroxyacyl-CoA dehydrogenase: Msp_0718.
  (S)-Hydroxydecanoyl-CoA <=> 3-Oxodecanoyl-CoA. (S)-Hydroxydecanoyl-CoA + NAD+ <=> 3-Oxodecanoyl-CoA + NADH + H+ (R04743, EC 1.1.1.35). Catalysed by 3-hydroxyacyl-CoA dehydrogenase: Msp_0718.
  (S)-3-Hydroxyoctanoyl-CoA <=> 3-Oxooctanoyl-CoA. (S)-3-Hydroxyoctanoyl-CoA + NAD+ <=> 3-Oxooctanoyl-CoA + NADH + H+ (R04745, EC 1.1.1.35). Catalysed by 3-hydroxyacyl-CoA dehydrogenase: Msp_0718.
  (S)-Hydroxyhexanoyl-CoA <=> 3-Oxohexanoyl-CoA. (S)-Hydroxyhexanoyl-CoA + NAD+ <=> 3-Oxohexanoyl-CoA + NADH + H+ (R04748, EC 1.1.1.35). Catalysed by 3-hydroxyacyl-CoA dehydrogenase: Msp_0718.
  3-Oxohexanoyl-CoA <=> Butanoyl-CoA + Acetyl-CoA. Acetyl-CoA + Butanoyl-CoA <=> CoA + 3-Oxohexanoyl-CoA (R01177, EC 2.3.1.9). Catalysed by acetyl-CoA C-acetyltransferase: Msp_0116.
  (S)-3-Hydroxybutanoyl-CoA <=> Acetoacetyl-CoA. (S)-3-Hydroxybutanoyl-CoA + NAD+ <=> Acetoacetyl-CoA + NADH + H+ (R01975, EC 1.1.1.35). Catalysed by 3-hydroxyacyl-CoA dehydrogenase: Msp_0718.
  2-Hydroxymuconate <=> gamma-Oxalocrotonate (R03966, EC 5.3.2.6). Catalysed by 4-oxalocrotonate tautomerase: Msp_1409.
  2-Hydroxy-5-methyl-cis,cis-muconate <=> 2-Oxo-5-methyl-cis-muconate (R05389, EC 5.3.2.6). Catalysed by 4-oxalocrotonate tautomerase: Msp_1409.
  Dolichyl phosphate <=> N-Acetyl-D-glucosaminyldiphosphodolichol. UDP-N-acetyl-alpha-D-glucosamine + Dolichyl phosphate <=> UMP + N-Acetyl-D-glucosaminyldiphosphodolichol (R05969, EC 2.7.8.15). Catalysed by UDP-N-acetylglucosamine--dolichyl-phosphate N-acetylglucosaminephosphotransferase: Msp_0080.
  Pyruvate <=> Phosphoenolpyruvate. ATP + Pyruvate + H2O <=> AMP + Phosphoenolpyruvate + Orthophosphate (R00199, EC 2.7.9.2). Catalysed by pyruvate, water dikinase: ppsA (Msp_0328).
  2-Oxoglutarate <=> L-Glutamate. L-Glutamate + NADP+ + H2O <=> 2-Oxoglutarate + Ammonia + NADPH + H+ (R00248, EC 1.4.1.4). Catalysed by glutamate dehydrogenase (NADP+): gdhA (Msp_1416).
  7,8-Dihydroneopterin <=> 6-(Hydroxymethyl)-7,8-dihydropterin. 7,8-Dihydroneopterin <=> Glycolaldehyde + 6-(Hydroxymethyl)-7,8-dihydropterin (R03504, EC 4.1.2.25). Catalysed by dihydroneopterin aldolase: Msp_1392.
  6-(Hydroxymethyl)-7,8-dihydropterin <=> 6-Hydroxymethyl-7,8-dihydropterin diphosphate. ATP + 6-(Hydroxymethyl)-7,8-dihydropterin <=> AMP + 6-Hydroxymethyl-7,8-dihydropterin diphosphate (R03503, EC 2.7.6.3). Catalysed by 2-amino-4-hydroxy-6-hydroxymethyldihydropteridine diphosphokinase: Msp_0661.
  L-Methionine <=> S-Adenosyl-L-methionine. Orthophosphate + Diphosphate + S-Adenosyl-L-methionine <=> ATP + L-Methionine + H2O (R00177, EC 2.5.1.6). Catalysed by S-adenosylmethionine synthetase: mat (Msp_1470).
  S-Methyl-5-thio-D-ribose 1-phosphate <=> S-Methyl-5-thio-D-ribulose 1-phosphate (R04420, EC 5.3.1.23). Catalysed by methylthioribose-1-phosphate isomerase: Msp_1023.
  Glycine <=> L-Serine. 5,10-Methylenetetrahydrofolate + Glycine + H2O <=> Tetrahydrofolate + L-Serine (R00945, EC 2.1.2.1). Catalysed by glycine hydroxymethyltransferase: glyA (Msp_1475).
  L-Glutamate <=> L-Glutamyl-tRNA(Glu). tRNA(Glu) + L-Glutamate + ATP <=> L-Glutamyl-tRNA(Glu) + Diphosphate + AMP (R05578, EC 6.1.1.17). Catalysed by glutamyl-tRNA synthetase: gltX (Msp_0923).
  2-Phosphoglycolate <=> Glycolate. 2-Phosphoglycolate + H2O <=> Glycolate + Orthophosphate (R01334, EC 3.1.3.18). Catalysed by phosphoglycolate phosphatase: Msp_0700.
  Glycine <=> Ammonia. Glycine + Tetrahydrofolate + NAD+ <=> 5,10-Methylenetetrahydrofolate + Ammonia + CO2 + NADH + H+ (R01221, EC 1.4.1.27). Catalysed by dihydrolipoyl dehydrogenase: Msp_1077.
  D-Ribulose 1-phosphate <=> Glycerone phosphate. D-Ribulose 1-phosphate <=> Glycerone phosphate + Glycolaldehyde (R12696, EC 4.1.2.17). Catalysed by L-fuculose-phosphate aldolase: Msp_1585.
  Adenylyl-[sulfur-carrier protein] <=> Thiocarboxy-[sulfur-carrier protein]. [Enzyme]-S-sulfanylcysteine + Adenylyl-[sulfur-carrier protein] + Reduced acceptor <=> AMP + Thiocarboxy-[sulfur-carrier protein] + [Enzyme]-cysteine + Acceptor (R07461, EC 2.8.1.4). Catalysed by tRNA uracil 4-sulfurtransferase: thiI (Msp_0160).
  4-Hydroxy-3-polyprenylbenzoate <=> 2-Polyprenylphenol. 2-Polyprenylphenol + CO2 <=> 4-Hydroxy-3-polyprenylbenzoate (R04985, EC 4.1.1.98). Catalysed by flavin prenyltransferase: Msp_0088.
  UDP-glucose <=> UDP-glucuronate. UDP-glucose + H2O + 2 NAD+ <=> UDP-glucuronate + 2 NADH + 2 H+ (R00286, EC 1.1.1.22). Catalysed by UDPglucose 6-dehydrogenase: Msp_0210.
  N-Succinyl-2-L-amino-6-oxoheptanedioate <=> N-Succinyl-LL-2,6-diaminoheptanedioate. N-Succinyl-LL-2,6-diaminoheptanedioate + 2-Oxoglutarate <=> N-Succinyl-2-L-amino-6-oxoheptanedioate + L-Glutamate (R04475, EC 2.6.1.17). Catalysed by acetylornithine/N-succinyldiaminopimelate aminotransferase: argD.
  Adenosyl cobyrinate a,c diamide <=> Adenosyl cobyrinate hexaamide. Adenosyl cobyrinate a,c diamide + 4 L-Glutamine + 4 ATP + 4 H2O <=> Adenosyl cobyrinate hexaamide + 4 L-Glutamate + 4 Orthophosphate + 4 ADP (R05225, EC 6.3.5.10). Catalysed by adenosylcobyric acid synthase: cobQ (Msp_1226).
  Adenosyl cobyrinate hexaamide <=> Adenosyl cobinamide. ATP + Adenosyl cobyrinate hexaamide + (R)-1-Aminopropan-2-ol <=> ADP + Orthophosphate + Adenosyl cobinamide (R07302, EC 6.3.1.10). Catalysed by adenosylcobinamide-phosphate synthase: cobD (Msp_1588).
  Adenosyl cobyrinate hexaamide <=> Adenosyl cobinamide phosphate. Adenosyl cobyrinate hexaamide + D-1-Aminopropan-2-ol O-phosphate + ATP <=> Adenosyl cobinamide phosphate + ADP + Orthophosphate (R06529, EC 6.3.1.10). Catalysed by adenosylcobinamide-phosphate synthase: cobD.
  Adenosyl cobinamide phosphate <=> Adenosine-GDP-cobinamide. Adenosyl cobinamide phosphate + GTP <=> Adenosine-GDP-cobinamide + Diphosphate (R05222, EC 2.7.7.62). Catalysed by adenosylcobinamide-phosphate guanylyltransferase: Msp_0310.
  Adenosine-GDP-cobinamide + alpha-Ribazole <=> Cobamide coenzyme. Cobamide coenzyme + GMP <=> Adenosine-GDP-cobinamide + alpha-Ribazole (R05223, EC 2.7.8.26). Catalysed by adenosylcobinamide-GDP ribazoletransferase: cobS (Msp_1168).
  Phenylacetic acid <=> Phenylacetyl-CoA. ATP + Phenylacetic acid + CoA <=> AMP + Diphosphate + Phenylacetyl-CoA (R02539, EC 6.2.1.30). Catalysed by phenylacetate-CoA ligase: Msp_1009, Msp_1040.
  (3S)-3-Hydroxyadipyl-CoA <=> 3-Oxoadipyl-CoA. (3S)-3-Hydroxyadipyl-CoA + NAD+ <=> 3-Oxoadipyl-CoA + NADH + H+ (R06941, EC 1.1.1.157, 1.1.1.35). Catalysed by 3-hydroxyacyl-CoA dehydrogenase: Msp_0718.
  L-Leucine <=> 4-Methyl-2-oxopentanoate. L-Leucine + 2-Oxoglutarate <=> 4-Methyl-2-oxopentanoate + L-Glutamate (R01090, EC 2.6.1.42). Catalysed by branched-chain amino acid aminotransferase: ilvE.
  D-Mannose 6-phosphate <=> D-Mannose 1-phosphate (R01818, EC 5.4.2.8). Catalysed by phosphomannomutase / phosphoglucomutase: Msp_0263.
  Oxaloacetate <=> L-Aspartate. L-Aspartate + 2-Oxoglutarate <=> Oxaloacetate + L-Glutamate (R00355, EC 2.6.1.1). Catalysed by aspartate aminotransferase: Msp_0510.
  Indoleglycerol phosphate <=> Indole. Indoleglycerol phosphate <=> Indole + D-Glyceraldehyde 3-phosphate (R02340, EC 4.2.1.20). Catalysed by tryptophan synthase alpha chain: trpA; tryptophan synthase beta chain: trpB.
  7,8-Dihydroneopterin 3'-triphosphate <=> 6-Carboxy-5,6,7,8-tetrahydropterin. 7,8-Dihydroneopterin 3'-triphosphate + H2O <=> 6-Carboxy-5,6,7,8-tetrahydropterin + Acetaldehyde + Triphosphate (R09959, EC 4.1.2.50). Catalysed by 6-pyruvoyltetrahydropterin/6-carboxytetrahydropterin synthase: Msp_1432.
  6-Carboxy-5,6,7,8-tetrahydropterin <=> 7-Carboxy-7-carbaguanine. 6-Carboxy-5,6,7,8-tetrahydropterin <=> 7-Carboxy-7-carbaguanine + Ammonia (R10002, EC 4.3.99.3). Catalysed by 7-carboxy-7-deazaguanine synthase: Msp_1431.
  7-Carboxy-7-carbaguanine <=> 7-Cyano-7-carbaguanine. 2 ATP + Ammonia + 7-Carboxy-7-carbaguanine <=> 2 AMP + 2 Diphosphate + 7-Cyano-7-carbaguanine (R09978, EC 6.3.4.20). Catalysed by 7-cyano-7-deazaguanine synthase: Msp_1171.
  Acetate <=> Acetyl-CoA. ATP + Acetate + CoA <=> AMP + Diphosphate + Acetyl-CoA (R00235, EC 6.2.1.1). Catalysed by acetyl-CoA synthetase: Msp_0266.
  IMP <=> Inosine. IMP + H2O <=> Inosine + Orthophosphate (R01126, EC 3.1.3.5). Catalysed by 5'/3'-nucleotidase: surE (Msp_0020).
  AMP <=> Adenosine. AMP + H2O <=> Adenosine + Orthophosphate (R00183, EC 3.1.3.5). Catalysed by 5'/3'-nucleotidase: surE.
  7,8-Dihydroneopterin 3'-triphosphate <=> 6-Pyruvoyltetrahydropterin. 7,8-Dihydroneopterin 3'-triphosphate <=> 6-Pyruvoyltetrahydropterin + Triphosphate (R04286, EC 4.2.3.12). Catalysed by 6-pyruvoyltetrahydropterin/6-carboxytetrahydropterin synthase: Msp_1432.
  Ammonia <=> L-Glutamine. ATP + L-Glutamate + Ammonia <=> ADP + Orthophosphate + L-Glutamine (R00253, EC 6.3.1.2). Catalysed by glutamine synthetase: glnA (Msp_0234).
  L-Aspartate <=> beta-Alanine. L-Aspartate <=> beta-Alanine + CO2 (R00489, EC 4.1.1.11). Catalysed by tyrosine decarboxylase / aspartate 1-decarboxylase: mfnA.
  O-Phospho-L-homoserine <=> L-Threonine. O-Phospho-L-homoserine + H2O <=> L-Threonine + Orthophosphate (R01466, EC 4.2.3.1). Catalysed by threonine synthase: thrC (Msp_0588).
  L-Glutamate + L-Cysteine <=> gamma-L-Glutamyl-L-cysteine. ATP + L-Glutamate + L-Cysteine <=> ADP + Orthophosphate + gamma-L-Glutamyl-L-cysteine (R00894, EC 6.3.2.2). Catalysed by glutamate---cysteine ligase: gshA (Msp_0528), Msp_0837.
  GDP-mannose <=> GDP-4-dehydro-6-deoxy-D-mannose. GDP-mannose <=> GDP-4-dehydro-6-deoxy-D-mannose + H2O (R00888, EC 4.2.1.47). Catalysed by GDPmannose 4,6-dehydratase: Msp_0990.
  1D-myo-Inositol 3-phosphate <=> myo-Inositol. 1D-myo-Inositol 3-phosphate + H2O <=> myo-Inositol + Orthophosphate (R01187, EC 3.1.3.25). Catalysed by myo-inositol-1(or 4)-monophosphatase: suhB (Msp_1329).
  (S)-1-Pyrroline-5-carboxylate <=> L-Proline. L-Proline + NADP+ <=> (S)-1-Pyrroline-5-carboxylate + NADPH + H+ (R01251, EC 1.5.1.2). Catalysed by pyrroline-5-carboxylate reductase: proC (Msp_1314).
  Dihydrolipoylprotein <=> Lipoylprotein. Dihydrolipoylprotein + NAD+ <=> Lipoylprotein + NADH + H+ (R03815, EC 1.8.1.4). Catalysed by dihydrolipoyl dehydrogenase: Msp_1077.
  (S)-1-Pyrroline-5-carboxylate <=> L-Proline. L-Proline + NAD+ <=> (S)-1-Pyrroline-5-carboxylate + NADH + H+ (R01248, EC 1.5.1.2). Catalysed by pyrroline-5-carboxylate reductase: proC.
  GMP <=> Guanosine. GMP + H2O <=> Guanosine + Orthophosphate (R01227, EC 3.1.3.5). Catalysed by 5'/3'-nucleotidase: surE.
  Methanol <=> 2-(Methylthio)ethanesulfonate. Methanol + Coenzyme M <=> 2-(Methylthio)ethanesulfonate + H2O (R09098, EC 2.1.1.246, 2.1.1.90). Catalysed by methanol---5-hydroxybenzimidazolylcobamide Co-methyltransferase: mtaB3 (Msp_0184), mtaB2 (Msp_0186), mtaB1 (Msp_0188), mtaB4 (Msp_0819); [methyl-Co(III) methanol/glycine betaine-specific corrinoid protein]:coenzyme M methyltransferase: mtaA2 (Msp_0112), mtaA4 (Msp_0182), mtaA1 (Msp_0761), mtaA3 (Msp_0774); methanol corrinoid protein: mtaC3 (Msp_0185), mtaC2 (Msp_0187), mtaC1 (Msp_0189), mtaC4 (Msp_0818).
  L-Arogenate <=> L-Phenylalanine. L-Arogenate <=> L-Phenylalanine + H2O + CO2 (R00691, EC 4.2.1.51). Catalysed by prephenate dehydratase: pheA.
  D-Glucose 1-phosphate <=> D-Glucose 6-phosphate (R08639, EC 5.4.2.2). Catalysed by phosphomannomutase / phosphoglucomutase: Msp_0263.
  Hexadecanoic acid <=> Palmitoyl-CoA. ATP + Hexadecanoic acid + CoA <=> AMP + Palmitoyl-CoA + Diphosphate (R01280, EC 6.2.1.3). Catalysed by long-chain-fatty-acid---CoA ligase: Msp_0447.
  D-Ribose 5-phosphate <=> 5-Phospho-alpha-D-ribose 1-diphosphate. ATP + D-Ribose 5-phosphate <=> AMP + 5-Phospho-alpha-D-ribose 1-diphosphate (R01049, EC 2.7.6.1). Catalysed by ribose-phosphate pyrophosphokinase: prs (Msp_1229).
  D-Ribose 5-phosphate + D-Glyceraldehyde 3-phosphate + L-Glutamine <=> Pyridoxal phosphate. D-Ribose 5-phosphate + D-Glyceraldehyde 3-phosphate + L-Glutamine <=> Pyridoxal phosphate + L-Glutamate + 3 H2O + Orthophosphate (R10089, EC 4.3.3.6). Catalysed by pyridoxal 5'-phosphate synthase pdxS subunit: pdx1 (Msp_0072); pyridoxal 5'-phosphate synthase pdxT subunit: Msp_0671.
  2-Oxoadipate <=> Glutaryl-CoA. 2-Oxoadipate + CoA + NAD+ <=> Glutaryl-CoA + CO2 + NADH + H+ (R01933, EC 1.2.1.-). Catalysed by dihydrolipoyl dehydrogenase: Msp_1077.
  Acetoacetyl-CoA <=> (S)-3-Hydroxybutanoyl-CoA. (S)-3-Hydroxybutanoyl-CoA + NADP+ <=> Acetoacetyl-CoA + NADPH + H+ (R01976, EC 1.1.1.157). Catalysed by 3-hydroxybutyryl-CoA dehydrogenase: Msp_0718.
  L-Glutamate <=> L-Glutamine. L-Glutamine + H2O <=> L-Glutamate + Ammonia (R00256, EC 3.5.1.2, 6.3.5.5). Catalysed by carbamoyl-phosphate synthase large subunit: carB; carbamoyl-phosphate synthase small subunit: carA; phosphoribosylformylglycinamidine synthase subunit PurQ / glutaminase: purQ.
  2-Oxoglutaramate <=> 2-Oxoglutarate. 2-Oxoglutaramate + H2O <=> 2-Oxoglutarate + Ammonia (R00269, EC 3.5.1.3). Catalysed by omega-amidase: Msp_0155.
  (4R)-4-Hydroxy-2-oxoglutarate <=> L-erythro-4-Hydroxyglutamate. L-erythro-4-Hydroxyglutamate + 2-Oxoglutarate <=> (4R)-4-Hydroxy-2-oxoglutarate + L-Glutamate (R05052, EC 2.6.1.1). Catalysed by aspartate aminotransferase: Msp_0510.

The pathway described above: Metabolic pathways - Methanosphaera stadtmanae
KEGG pathway mst01100
